One subsystem of AGORA2 Staphylococcus aureus subsp aureus VRS8, a genome-scale metabolic model of Staphylococcus aureus subsp aureus VRS8, version 2.01: 8 reactions and 9 genes.

1. 4-hydroxy-tetrahydrodipicolinate synthase
   L-Aspartate 4-semialdehyde + Pyruvate ⇌ 4-hydroxy-tetrahydrodipicolinate + H2O + H+  (cytosol)
   Genes: 1116221.3.1251.peg

2. 4-hydroxy-tetrahydrodipicolinate reductase
   4-hydroxy-tetrahydrodipicolinate + H+ + NADH ⇌ H2O + NAD+ + 2,3,4,5-Tetrahydrodipicolinate  (cytosol)
   Genes: 1116221.3.1252.peg

3. L,L-diaminopimelate aminotransferase (irreversible)
   L-glutamate + H2O + H+ + 2,3,4,5-Tetrahydrodipicolinate → LL-2,6-Diaminoheptanedioate + 2-Oxoglutarate  (cytosol)
   Genes: 1116221.3.1253.peg

4. diaminopimelate epimerase, EC 5.1.1.7
   LL-2,6-Diaminoheptanedioate ⇌ meso-2,6-Diaminoheptanedioate  (cytosol)
   Genes: MQO_RS11850
   MetaNetX MNXR1432

5. diaminopimelate decarboxylase, EC 4.1.1.20
   meso-2,6-Diaminoheptanedioate + H+ → CO2 + L-lysine  (cytosol)
   Genes: 1116221.3.1531_21.peg
   MetaNetX MNXR1430

6. lysine decarboxylase, EC 4.1.1.18
   H+ + L-lysine → 1,5-Diaminopentane + CO2  (cytosol)
   Genes: MQO_RS07665
   MetaNetX MNXR3346

7. Acetyl-L,L-diaminopimelate aminotransferase, EC 2.6.1.-
   2-Oxoglutarate + N6-Acetyl-LL-2,6-diaminoheptanedioate ⇌ N Acetyl L 2 amino 6 oxopimelate + L-glutamate  (cytosol)
   Genes: 1116221.3.1254.peg or 1116221.3.2087.peg
   MetaNetX MNXR36038

8. N-acetyl-L,L-diaminopimelate deacetylase irreversible
   H2O + N6-Acetyl-LL-2,6-diaminoheptanedioate → LL-2,6-Diaminoheptanedioate + Acetate  (cytosol)
   Genes: 1116221.3.1255_18.peg

Subsystem: Lysine metabolism